SRR9220403.asm1 (Gibbons-Lab/2021_microbiome_course_data): Energy Metabolism
Organism: an organism or community that the file does not name
7 reactions and 15 genes.
The model file names no subsystems; reactions are grouped by the subsystem or pathway that their identifiers have in BiGG, VMH, KEGG or MetaCyc, so a group may be only a fragment of its pathway.

reaction | equation | compartment | EC | gene rule | PMID
Cytochrome-c oxidase (2 protons translocated) periplasm | 2 Ferrocytochrome C [cytosol] + 4 H+ [cytosol] + 0.5 O2 [cytosol] => 2 Ferricytochrome c [cytosol] + H2O [cytosol] + 2 H+ [periplasm] | several | 1.9.3.1 | k141_8_13 and k141_8_14 | -
Cytochrome b Cytochrome c electron transfer | Ferricytochrome c + Ferrocytochrome c C42H53FeN8O6S2 <=> Ferricytochrome b + Ferrocytochrome C | cytosol | - | k141_529_2 | -
Cytochrome b Menaquinone oxidoreductase | 2 Ferricytochrome b [cytosol] + Menaquinol 8 [cytosol] => 2 Ferrocytochrome c C42H53FeN8O6S2 [cytosol] + 2 H+ [periplasm] + Menaquinone 8 [cytosol] | several | - | k141_707_26 | -
Menaquinone:FAD oxidoreductase | FADH2 + Menaquinone 8 => FAD + Menaquinol 8 | cytosol | - | k141_103_3 or k141_103_4 or k141_878_69 | -
Menaquinone cytochrome oxidoreductase (periplasmic) 3 proton translocated / 2e- | 2 Ferricytochrome c [cytosol] + H+ [cytosol] + Menaquinol 8 [cytosol] => 2 Ferrocytochrome C [cytosol] + 3 H+ [periplasm] + Menaquinone 8 [cytosol] | several | - | k141_708_8 | -
Formate Dehydrogenase (menaquinone-8) (periplasm) 2 protons | Formate [periplasm] + 3 H+ [cytosol] + Menaquinone 8 [cytosol] => CO2 [periplasm] + 2 H+ [periplasm] + Menaquinol 8 [cytosol] | several | 1.2.2.1 | k141_770_4 and k141_770_5 | -
Hydrogenase (menaquinone8: 2 protons) | Hydrogen [cytosol] + 2 H+ [cytosol] + Menaquinone 8 [cytosol] => 2 H+ [extracellular space] + Menaquinol 8 [cytosol] | several | - | k141_229_51 and k141_229_69 and k141_229_70 and k141_390_9 and k141_682_154 | -

Genes: k141_8_13, k141_8_14, k141_529_2, k141_707_26, k141_708_8, k141_103_3, k141_103_4, k141_878_69, k141_770_4, k141_770_5, k141_229_51, k141_229_69, k141_229_70, k141_390_9, k141_682_154